gapseq_com (YunliEricHsieh/IMIC): polyphosphate metabolism
Organism: an organism or community that the file does not name
4 reactions and 7 genes.
The model file names no subsystems; reactions are grouped by the subsystem or pathway that their identifiers have in BiGG, VMH, KEGG or MetaCyc, so a group may be only a fragment of its pathway.

1. guanosine 3'-diphosphate 5'-triphosphate 5'-phosphohydrolase (MNXR100099_c8)
   Guanosine 5'-triphosphate,3'-diphosphate-c0 + H2O-c0 -> H+-c0 + Guanosine 3',5'-bis(diphosphate)-c0 + Phosphate-c0  (c 8)
   Genes: HLX50_04175 and HLX50_04180

2. polyphosphate kinase (MNXR103114_c8)
   ATP-c0 + Phosphate-c0 -> PPi-c0 + ADP-c0  (c 8)

3. polyphosphate kinase (MNXR103113_c8)
   PPi-c0 + ATP-c0 -> Triphosphate-c0 + ADP-c0  (c 8)
   Genes: HLX50_09795 or HLX50_12285 or HLX50_12675 or HLX50_22355

4. polyphosphate kinase (MNXR103113_c8_r)
   Triphosphate-c0 + ADP-c0 -> PPi-c0 + ATP-c0  (c 8)
   Genes: HLX50_10180